# De Novo Triacylglycerol Biosynthesis TG(14:1(9Z)/16:1(9Z)/20:4(5Z,8Z,11Z,14Z)) (SMP0095838, PW096861)

Organism: Drosophila melanogaster
Category: Metabolic

## Description
A triglyceride (TG, triacylglycerol, TAG, or triacylglyceride) is an ester derived from glycerol and three fatty acids. Triglycerides are the main constituents of body fat in humans and other animals, as well as vegetable fat (Wikipedia). De novo biosynthesis of triglycerides is also known as the phosphatidic acid pathway. All membrane-localized enzymes are coloured dark green in the image. First, dihydroxyacetone phosphate (or glycerone phosphate) from glycolysis is used by the cytoplasmic enzyme glycerol-3-phosphate dehydrogenase [NAD(+)] to synthesize sn-glycerol 3-phosphate. Second, the mitochondrial outer membrane enzyme glycerol-3-phosphate acyltransferase esterifies an acyl-group to the sn-1 position of sn-glycerol 3-phosphate to form 1-acyl-sn-glycerol 3-phosphate (lysophosphatidic acid or LPA). The next three steps are localized to the endoplasmic reticulum membrane. The enzyme 1-acyl-sn-glycerol-3-phosphate acyltransferase converts LPA into phosphatidic acid (1,2-diacyl-sn-glycerol 3-phosphate) by esterifying an acyl-group to the sn-2 position of the glycerol backbone. Next, phosphatidate phosphatase catalyzes the conversion of phosphatidic acid into diacylglycerol. Last, the enzyme diacylglycerol O-acyltransferase synthesizes triacylglycerol from diacylglycerol and a fatty acyl-CoA.

## Proteins
Putative phosphatidate phosphatase (wun, Q9V576); BcDNA.GH07066 (mino, Q9Y137); O-acyltransferase (CG8112, Q8MYW9); 1-acyl-sn-glycerol-3-phosphate acyltransferase (Agpat1, Q9VYJ4); Glycerol-3-phosphate dehydrogenase [NAD(+)], cytoplasmic (Gpdh, Q9VML0)

## Metabolites
Arachidonyl-CoA; Coenzyme A; DG(14:1(9Z)/16:1(9Z)/0:0); Dihydroxyacetone phosphate; Glycerol 3-phosphate; Hydrogen Ion; LPA(14:1(9Z)/0:0); Myristoleoyl-CoA; NAD; NADH; PA(14:1(9Z)/16:1(9Z)); Palmitoleyl-CoA; Phosphate; TG(14:1(9Z)/16:1(9Z)/20:4(5Z,8Z,11Z,14Z)); Water

## Reactions and transport
1. NADH + Dihydroxyacetone phosphate + Hydrogen Ion => NAD + Glycerol 3-phosphate; catalyst: Glycerol-3-phosphate dehydrogenase [NAD(+)], cytoplasmic (Gpdh)
2. Myristoleoyl-CoA + Glycerol 3-phosphate => Coenzyme A + LPA(14:1(9Z)/0:0); catalyst: BcDNA.GH07066 (mino)
3. Transport: LPA(14:1(9Z)/0:0) [Mitochondrial Outer Membrane] => LPA(14:1(9Z)/0:0) [Endoplasmic Reticulum Membrane]
4. LPA(14:1(9Z)/0:0) + Palmitoleyl-CoA => Coenzyme A + PA(14:1(9Z)/16:1(9Z)); catalyst: 1-acyl-sn-glycerol-3-phosphate acyltransferase (Agpat1)
5. PA(14:1(9Z)/16:1(9Z)) + Water => Phosphate + DG(14:1(9Z)/16:1(9Z)/0:0); catalyst: Phosphatidate phosphatase (wun)
6. Arachidonyl-CoA + DG(14:1(9Z)/16:1(9Z)/0:0) => Coenzyme A + TG(14:1(9Z)/16:1(9Z)/20:4(5Z,8Z,11Z,14Z)); catalyst: O-acyltransferase (CG8112)

## Linked pathways
Glycolysis via Dihydroxyacetone phosphate